Gut microbiome atlas model msp_0225: Peptidoglycan biosynthesis
Organism: Alistipes obesi (metagenomic species pangenome msp_0225)
9 reactions.
The model file names no subsystems; reactions are grouped by the subsystem or pathway that their identifiers have in BiGG, VMH, KEGG or MetaCyc, so a group may be only a fragment of its pathway.

1. UDP-N-acetylmuramoyl-L-alanyl-D-glutamyl-L-lysine:alanyl-D-alanine (rxn03140), EC 6.3.2.10
   ATP + Ala-Ala + UDP-N-acetylmuramoyl-L-alanyl-D-glutamyl-L-lysine → ADP + Phosphate + H+ + UDP-N-acetylmuramoyl-L-alanyl-D-glutamyl-L-lysyl-D-alanyl-D-alanine  (cytosol)

2. UDP-N-acetylmuramoyl-L-alanyl-D-glutamyl-L-lysine:alanyl-D-alanine (rxn03141), EC 6.3.2.10
   ATP + Ala-Ala + UDP-N-acetylmuramoyl-L-alanyl-gamma-D-glutamyl-L-lysine → ADP + Phosphate + H+ + UDPMurAc(oyl-L-Ala-D-gamma-Glu-L-Lys-D-Ala-D-Ala)  (cytosol)

3. UDPMurAc(oyl-L-Ala-D-gamma-Glu-L-Lys-D-Ala-D-Ala):undecaprenyl- (rxn03903), EC 2.7.8.13
   Undecaprenylphosphate + UDPMurAc(oyl-L-Ala-D-gamma-Glu-L-Lys-D-Ala-D-Ala) ⇌ UMP + MurAc(oyl-L-Ala-D-gamma-Glu-L-Lys-D-Ala-D-Ala)-diphospho- undecaprenol  (cytosol)

4. UDPMurAc(oyl-L-Ala-D-gamma-Glu-L-Lys-D-Ala-D-Ala):undecaprenyl- (rxn03904), EC 2.7.8.13
   Undecaprenylphosphate + UDP-N-acetylmuramoyl-L-alanyl-D-glutamyl-6-carboxy-L-lysyl-D-alanyl- D-alanine ⇌ UMP + Undecaprenyl-diphospho-N-acetylmuramoyl-L-alanyl-D-glutamyl-meso-2-6-diaminopimeloyl-D-alanyl-D-alanine  (cytosol)

5. UDP-N-acetylglucosamine-N-acetylmuramyl-(pentapeptide)pyrophosphoryl-undecaprenol N-acetylglucosamine transferase (rxn03408), EC 2.4.1.227
   UDP-N-acetylglucosamine + Undecaprenyl-diphospho-N-acetylmuramoyl-L-alanyl-D-glutamyl-meso-2-6-diaminopimeloyl-D-alanyl-D-alanine ⇌ UDP + Undecaprenyl-diphospho-N-acetylmuramoyl--N-acetylglucosamine-L-ala-D-glu-meso-2-6-diaminopimeloyl-D-ala-D-ala  (cytosol)

6. UDP-N-acetylglucosamine-N-acetylmuramyl-(pentapeptide)pyrophosphoryl-undecaprenol N-acetylglucosamine transferase (rxn03933), EC 2.4.1.227
   UDP-N-acetylglucosamine + MurAc(oyl-L-Ala-D-gamma-Glu-L-Lys-D-Ala-D-Ala)-diphospho- undecaprenol ⇌ UDP + Undecaprenyl-diphospho-N-acetylmuramoyl-(N-acetylglucosamine)-L-alanyl-gamma-D-glutamyl-L-lysyl-D-alanyl-D-alanine  (cytosol)

7. Undecaprenyl-diphospho-N-acetylmuramoyl-(N-acetylglucosamine)- (rxn03407), EC 6.3.1.2
   ATP + NH3 + Undecaprenyl-diphospho-N-acetylmuramoyl-(N-acetylglucosamine)-L-alanyl-gamma-D-glutamyl-L-lysyl-D-alanyl-D-alanine → ADP + Phosphate + H+ + Undecaprenyl-diphospho-N-acetylmuramoyl-(N-acetylglucosamine)-L-alanyl-D-isoglutaminyl-L-lysyl-D-alanyl-D-alanine  (cytosol)

8. ATP:undecaprenol phosphotransferase (rxn03900), EC 2.7.1.66
   ATP + Undecaprenol → ADP + Undecaprenylphosphate  (cytosol)

9. Undecaprenyl-diphosphate phosphohydrolase (rxn03901), EC 3.6.1.27
   H2O + Bactoprenyl diphosphate → Phosphate + H+ + Undecaprenylphosphate  (cytosol)